Cardiolipin Biosynthesis CL(12:0/15:0/15:0/28:1(9Z)) (SMP0006022, PW006820)

Organism: Saccharomyces cerevisiae
Category: Metabolite Pathway / Metabolic

Reactions:
1. Hydrogen Ion + Glycerone phosphate + NADPH => NADP + Glycerol 3-phosphate
2. (2E)-Hexadecenoyl-CoA + Glycerol 3-phosphate => Coenzyme A + 1-palmitoylglycerol 3-phosphate; catalyst: Glycerol-3-phosphate O-acyltransferase (GPT2, SCT1)
3. Palmityl-CoA + 1-palmitoylglycerol 3-phosphate => Coenzyme A + PA(12:0/15:0); catalyst: oleoyl-CoA: lysophosphatidate acyltransferase (LOA1, ALE1, TGL4, SLC1, TGL5)
4. Transport: PA(12:0/15:0) [Mitochondrial Outer Membrane] => PA(12:0/15:0) [Inner Membrane]; transporter: Ups1/Mdm35p heterodimer (UPS1, MDM35)
5. Transport: PA(12:0/15:0) [Endoplasmic Reticulum] => PA(12:0/15:0) [Mitochondrial Outer Membrane]; transporter: ERMES COMPLEX (MMM1, MDM12, MDM10, MDM34)
6. Cytidine triphosphate + Hydrogen Ion + PA(12:0/15:0) => CDP-DG(12:0/15:0) + Pyrophosphate; catalyst: Phosphatidate cytidylyltransferase (CDS1, TAM41); EC 2.7.7.41
7. CDP-DG(12:0/15:0) + Glycerol 3-phosphate => Cytidine monophosphate + PGP(16:0/16:0) + Hydrogen Ion; catalyst: CDP-diacylglycerol--glycerol-3-phosphate 3-phosphatidyltransferase (PGS1); EC 2.7.8.5
8. Water + PGP(16:0/16:0) => PG(16:0/16:0) + Phosphate; catalyst: Phosphatidylglycerophosphatase GEP4, mitochondrial (GEP4); EC 3.1.3.27
9. PG(16:0/16:0) + CDP-DG(15:0/28:1(9Z)) => Cytidine monophosphate + CL(12:0/15:0/15:0/28:1(9Z)) + Hydrogen Ion; catalyst: Cardiolipin synthase (CMP-forming) (CRD1); EC 2.7.8.41
10. CL(12:0/15:0/15:0/28:1(9Z)) => CL(12:0/15:0/15:0/28:1(9Z)) (the change is not specified)
11. CL(12:0/15:0/15:0/28:1(9Z)) => 1-MLCL(0:0/12:0/15:0/15:0); catalyst: lipase Cldp1 (CENPK1137D_3078)
12. 1-MLCL(0:0/12:0/15:0/15:0) => 2-MLCL(12:0/15:0/15:0/0:0)
13. 2-MLCL(12:0/15:0/15:0/0:0) => 2-MLCL(12:0/15:0/15:0/0:0) (the change is not specified)
14. 2-MLCL(12:0/15:0/15:0/0:0) => CL(12:0/15:0/15:0/28:1(9Z)); catalyst: transacylase Taz1p (CENPK1137D_1833)

Proteins:
Glycerol-3-phosphate O-acyltransferase 2 (GPT2, P36148); Glycerol-3-phosphate O-acyltransferase 1 (SCT1, P32784); acyl-CoA:lyso-phospholipid acyltransferase (ALE1, Q08548); Probable 1-acyl-sn-glycerol-3-phosphate acyltransferase (SLC1, P33333); Lipase 4 (TGL4, P36165); Lysophosphatidic acid:oleoyl-CoA acyltransferase 1 (LOA1, Q06508); Lipase 5 (TGL5, Q12043); CDP-diacylglycerol--glycerol-3-phosphate 3-phosphatidyltransferase (PGS1, P25578); Phosphatidate cytidylyltransferase, mitochondrial (TAM41, P53230); Phosphatidylglycerophosphatase GEP4, mitochondrial (GEP4, P38812); Protein UPS1, mitochondrial (UPS1, Q05776); Mitochondrial distribution and morphology protein 34 (MDM34, P53083); Phosphatidate cytidylyltransferase (CDS1, P38221); Mitochondrial distribution and morphology protein 35 (MDM35, O60200); Maintenance of mitochondrial morphology protein 1 (MMM1, P41800); Mitochondrial distribution and morphology protein 10 (MDM10, P18409); Mitochondrial distribution and morphology protein 12 (MDM12, Q92328); Cardiolipin synthase (CMP-forming) (CRD1, Q07560); lipase Cldp1 (CENPK1137D_3078, N1P9W4); transacylase Taz1p (CENPK1137D_1833, N1NWI7)

Metabolites:
(2E)-Hexadecenoyl-CoA; 1-MLCL(0:0/12:0/15:0/15:0); 1-palmitoylglycerol 3-phosphate; 2-MLCL(12:0/15:0/15:0/0:0); CDP-DG(12:0/15:0); CDP-DG(15:0/28:1(9Z)); CL(12:0/15:0/15:0/28:1(9Z)); Coenzyme A; Cytidine monophosphate; Cytidine triphosphate; Glycerol 3-phosphate; Glycerone phosphate; Hydrogen Ion; NADP; NADPH; PA(12:0/15:0); PG(16:0/16:0); PGP(16:0/16:0); Palmityl-CoA; Phosphate; Pyrophosphate; Water

Summary:
The biosynthesis of cardiolipin (CL) begins in the endoplasmic reticulum. Glycerone phosphate interacts with an NADPH resulting in the release of NADP and glycerol 3-phosphate. Glycerol 3-phosphate reacts with glycerol-3-phosphate O-acyltransferase resulting in the release of 1-acyl-sn-glycerol 3-phosphate (lysophosphatidic acid or LysoPA). The resulting compound reacts with an acyl-CoA via lysophosphatidate acyltransferase, resulting in the release of a phosphatidic acid (PA or 1,2-diacyl-sn-glycerol 3-phosphate). Phosphatidic acid is transported to the mitochondrial outer membrane. Once in, it gets transported into the mitochondrial inner membrane. The phosphatidic acid reacts with cytidine triphosphate through a phosphatidate cytidyltransferase resulting in the release of a CDP-diacylglycerol (CDP-DG). The resulting compound reacts with a glycerol 3-phosphate through a CDP-diacylglycerol-glycerol-3-phosphate 3-phosphatidyltransferase resulting in the release of cytidine monophosphate and phosphatidylglycerophosphate (PGP). PGP reacts with phosphatidylglycerophosphatase GEP4 resulting in the release of phosphatidylglycerol (PG). PG reacts with a CDP-DG through a cardiolipin synthase resulting in the release of CL and cytidine monophosphate. Cardiolipin remodelling begins with the removal of an acyl chain to form 1-monolysocardiolipin (1-MLCL) via the lipase Cld1p. This is followed by the enzyme Taz1p transferring an acyl chain from a phospholipid (e.g. phosphatidylcholine) to reform cardiolipin.

References:
PMID 8196651, PMID 7961476, PMID 15210723, PMID 7476212, PMID 8789261, PMID 9169874, PMID 11544256, PMID 8196765, PMID 24374639, PMID 7608137, PMID 1332308, PMID 8972579, PMID 8203164